Porphyrin and chlorophyll metabolism in Lactiplantibacillus plantarum
Subsystem of Lactobacillus plantarum strain FlyG11.1.2 (Tjmoutinho/Lactobacillus), a genome-scale metabolic model of Lactiplantibacillus plantarum. It holds 18 reactions and 5 genes.
The model file names no subsystems; reactions are grouped by the subsystem or pathway that their identifiers have in BiGG, VMH, KEGG or MetaCyc, so a group may be only a fragment of its pathway.

1. precorrin-8X methylmutase (rxn04052_c), EC 5.4.1.2, 5.4.99.60
   2 H+ + Cobalt-precorrin 8 <=> Cobyrinate  (cytosol)
   Genes: 1590_._614_._peg_._740

2. Precorrin 8X 11,12-methylmutase (rxn03512_c), EC 5.4.1.2, 5.4.99.61
   3 H+ + Precorrin 8 <=> Hydrogenobyrinate  (cytosol)
   Genes: 1590_._614_._peg_._740

3. rxn06887 (rxn06887_c), EC 6.3.5.9
   2 H2O + 2 ATP + 2 L-Glutamine + Hydrogenobyrinate <=> 2 ADP + 2 Phosphate + 2 L-Glutamate + 2 H+ + Hydrogenobyrinate diamide  (cytosol)
   Genes: 1590_._614_._peg_._3166

4. L-Glutamate:tRNA(Glu) ligase (AMP-forming) (rxn06937_c), EC 6.1.1.17, 6.1.1.24
   ATP + L-Glutamate + tRNA-Glu => PPi + AMP + H+ + L-Glutamyl-tRNA-Glu  (cytosol)
   Genes: 1590_._614_._peg_._1043

5. protoheme ferro-lyase (protoporphyrin-forming) (rxn00224_c), EC 4.99.1.1
   Protoporphyrin + Fe2+ <=> Heme + 2 H+  (cytosol)
   Genes: 1590_._614_._peg_._2033

6. ATP:cobinamide Cobeta-adenosyltransferase (rxn05029_c), EC 2.5.1.17
   ATP + H+ + Cobinamide => Triphosphate + Adenosyl cobinamide  (cytosol)

7. Adenosyl cobinamide kinase (rxn03536_c), EC 2.7.1.156
   ATP + Adenosyl cobinamide <=> ADP + H+ + Adenosyl cobinamide phosphate  (cytosol)
   Genes: 1590_._614_._peg_._3410

8. rxn04413 (rxn04413_c), EC 2.7.1.156
   GTP + Adenosyl cobinamide <=> GDP + H+ + Adenosyl cobinamide phosphate  (cytosol)
   Genes: 1590_._614_._peg_._3410

9. Adenosyl cobinamide phosphate guanyltransferase (rxn03537_c), EC 2.7.7.62
   GTP + Adenosyl cobinamide phosphate => PPi + H+ + Adenosylcobinamide-GDP  (cytosol)

10. Adenosylcobalamin 5'-phosphate synthase (rxn03538_c), EC 2.7.8.26
   alpha-Ribazole + Adenosylcobinamide-GDP => H+ + GMP + Calomide  (cytosol)

11. Protoporphyrinogen-IX:oxygen oxidoreductase (rxn02304_c), EC 1.3.3.4
   6 H2O + 2 Protoporphyrin => 3 O2 + 2 ProtoporphyrinogenIX  (cytosol)

12. Coproporphyrinogen:oxygen oxidoreductase(decarboxylating) (rxn02303_c), EC 1.3.3.3
   2 H2O + 2 CO2 + ProtoporphyrinogenIX => O2 + 2 H+ + CoproporphyrinogenIII  (cytosol)

13. Uroporphyrinogen-III carboxy-lyase (rxn02288_c), EC 4.1.1.37
   4 CO2 + CoproporphyrinogenIII => 4 H+ + UroporphyrinogenIII  (cytosol)

14. S-Adenosyl-L-methionine:uroporphyrin-III C-methyltransferase (rxn02287_c), EC 2.1.1.107
   2 S-Adenosyl-L-methionine + UroporphyrinogenIII => 2 S-Adenosyl-homocysteine + H+ + Precorrin 2  (cytosol)

15. S-Adenosyl-L-methionine:uroporphyrin-III C-methyltransferase (rxn02774_c), EC 1.3.1.76
   NAD + Precorrin 2 => NADH + 2 H+ + Sirohydrochlorin  (cytosol)

16. S-Adenosyl-L-methionine:uroporphyrin-III C-methyltransferase (rxn02056_c), EC 4.99.1.4
   Sirohydrochlorin + Fe2+ => 2 H+ + Siroheme  (cytosol)

17. Nicotinate-nucleotide:dimethylbenzimidazole phospho-D-ribosyltransferase (rxn02897_c), EC 2.4.2.21
   Nicotinate ribonucleotide + Dimethylbenzimidazole => H+ + Niacin + alpha-Ribazole 5'-phosphate  (cytosol)

18. alpha-ribazole 5-phosphate phosphatase (rxn03150_c), EC 3.1.3.73
   H2O + alpha-Ribazole 5'-phosphate => Phosphate + alpha-Ribazole  (cytosol)